Path2Models BMID000000141178: Fatty acid biosynthesis
Organism: Lactobacillus acidophilus (strain ATCC 700396 / NCK56 / N2 / NCFM)
13 reactions and 2 genes.
The model assigns no subsystems; reactions are grouped by the KEGG pathway of their KEGG reaction, so a group may be only a fragment of its pathway. Arrows are two-way because the pipeline did not curate directions.

reaction | equation | compartment | EC | gene rule | PMID
R07763 | H(+) + 3-Oxostearoyl-[acp] + NADPH <-> 3-Hydroxyoctadecanoyl-[acp] + NADP(+) | intracellular | 1.1.1.100 | LBA0662 | -
(3R)-3-Hydroxypalmitoyl-[acyl-carrier-protein]:NADP+ oxidoreductase | H(+) + 3-oxopalmitoyl-[acyl-carrier protein] + NADPH <-> (3R)-3-Hydroxypalmitoyl-[acyl-carrier protein] + NADP(+) | intracellular | 1.1.1.100, 2.3.1.85, 2.3.1.86 | LBA0662 | -
(3R)-3-Hydroxytetradecanoyl-[acyl-carrier-protein]:NADP+ oxidoreductase | H(+) + 3-Oxotetradecanoyl-[acp] + NADPH <-> (3R)-3-Hydroxytetradecanoyl-[acyl-carrier protein] + NADP(+) | intracellular | 1.1.1.100, 2.3.1.85, 2.3.1.86 | LBA0662 | -
(3R)-3-Hydroxydodecanoyl-[acyl-carrier-protein]:NADP+ oxidoreductase | H(+) + 3-Oxododecanoyl-[acp] + NADPH <-> (R)-3-Hydroxydodecanoyl-[acp] + NADP(+) | intracellular | 1.1.1.100, 2.3.1.85, 2.3.1.86 | LBA0662 | -
(3R)-3-Hydroxydecanoyl-[acyl-carrier-protein]:NADP+ oxidoreductase | H(+) + 3-Oxodecanoyl-[acp] + NADPH <-> (3R)-3-Hydroxydecanoyl-[acyl-carrier protein] + NADP(+) | intracellular | 1.1.1.100, 2.3.1.85, 2.3.1.86 | LBA0662 | -
(3R)-3-Hydroxyoctanoyl-[acyl-carrier-protein]:NADP+ oxidoreductase | H(+) + 3-Oxooctanoyl-[acp] + NADPH <-> (3R)-3-Hydroxyoctanoyl-[acyl-carrier protein] + NADP(+) | intracellular | 1.1.1.100, 2.3.1.85, 2.3.1.86 | LBA0662 | -
(3R)-3-Hydroxyhexanoyl-[acyl-carrier-protein]:NADP+ oxidoreductase | H(+) + 3-Oxohexanoyl-[acp] + NADPH <-> (R)-3-Hydroxyhexanoyl-[acp] + NADP(+) | intracellular | 1.1.1.100, 2.3.1.85, 2.3.1.86 | LBA0662 | -
(3R)-3-Hydroxybutanoyl-[acyl-carrier protein]:NADP+ oxidoreductase | H(+) + acetoacetyl-[acyl-carrier protein] + NADPH <-> NADP(+) + (3R)-3-Hydroxybutanoyl-[acyl-carrier protein] | intracellular | 1.1.1.100, 2.3.1.85, 2.3.1.86 | LBA0662 | -
Dodecanoyl-[acyl-carrier-protein] hydrolase | H2O + a dodecanoyl-[acp] <-> H(+) + laurate + holo-[acyl-carrier protein] | intracellular | 3.1.2.14, 3.1.2.21 | LBA0386 | -
R08163 | stearate + holo-[acyl-carrier protein] <-> Octadecanoyl-[acyl-carrier protein] + H2O | intracellular | 3.1.2.14 | LBA0386 | -
Oleoyl-[acyl-carrier-protein] hydrolase | oleate + holo-[acyl-carrier protein] <-> Oleoyl-[acyl-carrier protein] + H2O | intracellular | 3.1.2.14 | LBA0386 | -
R08159 | H2O + myristoyl-[acyl-carrier protein] <-> H(+) + myristate + holo-[acyl-carrier protein] | intracellular | 3.1.2.14 | LBA0386 | -
Oleoyl-[acyl-carrier protein] hydrolase | H2O + palmitoyl-[acyl-carrier protein] <-> H(+) + palmitate + holo-[acyl-carrier protein] | intracellular | 2.3.1.85, 3.1.2.14 | LBA0386 | -